Nitrogen cycle - Geobacter sp. 60473
KEGG pathway gec01310
Organism: Geobacter sp. 60473 (Prokaryotes > Bacteria > Thermodesulfobacteriota > Geobacter)
The steps and any description are KEGG's general ones. This genome's genes are matched to them by orthology.
Only part of this genome's gene assignments is listed here.
Class: Pathway map

This map is essentially the same as map00910 Nitrogen metabolism, but an emphasis here is how chemical compounds are transformed as a biogeochemical cycle and how different microorganisms are involved in specific transformation processes represented by KEGG module M numbers. They include: nitrogen fixation of converting atmospheric nitrogen to ammonia by diazotrophs, such as Rhizobium and Klebsiella, nitrification or oxidation of ammonia to nitrite and nitrate by denitrifying bacteria, such as Nitrosospira, denitrification or reduction of nitrate ultimately to molecular nitrogen by denitrifying bacteria, such as Pseudomonas, dissimilatory nitrate reduction from nitrate to ammonia by many bacteria including Enterobacteria, and annamox or anaerobic ammonium oxidation for conversion of nitrite and ammonium ion directly to molecular nitrogen by certain Planctomycetota. In the nitrogen cycle, eukaryotes are involved only in the energy-consuming assimilatory nitrate reduction. More details of organism groups responsible for each transformation step can be viewed from Taxonomy mapping.

Reactions:
  Nitrogen => Ammonia. 16 ATP + Nitrogen + 8 Reduced ferredoxin + 8 H+ + 16 H2O <=> 16 Orthophosphate + 16 ADP + 8 Oxidized ferredoxin + 2 Ammonia + Hydrogen (R05185, EC 1.18.6.1). Catalysed by nitrogenase molybdenum-iron protein alpha chain: nifD (GEO60473_22450); nitrogenase iron protein NifH: nifH (GEO60473_22460).
  Nitrite => Ammonia. Ammonia + 2 H2O + 6 Ferricytochrome c <=> Nitrite + 6 Ferrocytochrome c + 6 H+ (R05712, EC 1.7.2.2). Catalysed by cytochrome c nitrite reductase small subunit: nrfH (GEO60473_25670).
